AGORA2 Actinobacillus pleuropneumoniae serovar 12 str 1096: Vitamin B6 metabolism
Organism: Actinobacillus pleuropneumoniae serovar 12 str 1096
11 reactions and 15 genes.

- 4-Phospho-D-erythronate + NAD+ ⇌ H+ + NADH + 2-Oxo-3-hydroxy-4-phosphobutanoate in the cytosol. Erythronate 4-phosphate (4per) dehydrogenase (EC 1.1.1.290), encoded by 754261.3.1493_4.peg. MetaNetX MNXR4160.
- L-glutamate + 2-Oxo-3-hydroxy-4-phosphobutanoate ⇌ 2-Oxoglutarate + O-Phospho-4-hydroxy-L-threonine in the cytosol. O-Phospho-4-hydroxy-L-threonine:2-oxoglutarate aminotransferase (EC 2.6.1.52), encoded by 754261.3.729.peg or 754261.3.730.peg. MetaNetX MNXR32039.
- H2O + O-Phospho-4-hydroxy-L-threonine → 4-Hydroxy-L-threonine + phosphate in the cytosol. 4-Hydroxy-L-threonine synthase (EC 4.2.3.1), encoded by WP_005615861.1 or APPSER12_RS07615. MetaNetX MNXR239.
- Glyceraldehyde 3-phosphate + L-glutamine + D-ribulose 5-phosphate(2-) → L-glutamate + 3 H2O + H+ + phosphate + Pyridoxal 5-phosphate in the cytosol. Pyridoxine biosynthesis glutamine amidotransferase (EC 2.4.2.-), encoded by APPSER12_RS02885 or APPSER12_RS02880. MetaNetX MNXR79873.
- H2O + Pyridoxal 5-phosphate → phosphate + Pyridoxal in the cytosol. Pyridoxal 5-Phosphate Phosphatase (EC 3.1.3.74), encoded by 754261.3.517_16.peg. Rhea 20536; KEGG R00173; MetaNetX MNXR103368.
- ATP + Pyridoxal → ADP + H+ + Pyridoxal 5-phosphate in the cytosol. Pyridoxal Kinase (EC 2.7.1.35), encoded by 754261.3.1525_11.peg. Rhea 10227; KEGG R00174; MetaNetX MNXR103361.
- ATP + Pyridoxamine → ADP + H+ + Pyridoxamine 5-phosphate in the cytosol. Pyridoxamine Kinase (EC 2.7.1.35), encoded by APPSER12_RS07540 or (thrB or APPSER12_RS01380). Rhea 25107; KEGG R02493; MetaNetX MNXR103357.
- H2O + O2 + Pyridoxamine 5-phosphate → Hydrogen peroxide + Ammonium + Pyridoxal 5-phosphate in the cytosol. Pyridoxamine 5-Phosphate Oxidase (EC 1.4.3.5), encoded by APPSER12_RS10230 or WP_005616371.1. MetaNetX MNXR84084.
- ATP + Pyridoxine → ADP + H+ + Pyridoxine 5-phosphate in the cytosol. Pyridoxine Kinase (EC 2.7.1.35), encoded by APPSER12_RS07540 or (APPSER12_RS01380 or thrB). Rhea 25111; KEGG R01909; MetaNetX MNXR103362.
- O2 + Pyridoxine 5-phosphate → Hydrogen peroxide + Pyridoxal 5-phosphate in the cytosol. Pyridoxine 5-Phosphate Oxidase (EC 1.4.3.5), encoded by 754261.3.2058.peg. MetaNetX MNXR4138.
- NAD+ + Pyridoxine 5-phosphate → H+ + NADH + Pyridoxal 5-phosphate in the cytosol. pyridoxine 5-phosphate oxidase (anaerboic (EC 1.4.3.5), no gene assigned.